Citric acid cycle in Solobacterium moorei F0204
Subsystem of AGORA 1.03 Solobacterium moorei F0204, a genome-scale metabolic model of Solobacterium moorei F0204. It holds 7 reactions and 12 genes.

1. malic enzyme (NAD) (ME1), EC 1.1.1.38, 1.1.1.39
   (S)-malate(2-) + NAD+ -> CO2 + NADH + pyruvate  (cytosol)
   Genes: g.3055.peg.770

2. ITP oxaloacetate carboxy lyase adding ITP phosphoenolpyruvate forming, irreversible (OAACLi)
   ITP(3-) + Oxaloacetate -> CO2 + IDP(3-) + Phosphoenolpyruvate  (cytosol)
   Genes: g.3055.peg.375

3. fumarate reductase (FRD2)
   Fumarate + Menaquinol 8 -> Menaquinone 8 + Succinate  (cytosol)
   Genes: g.3055.peg.109 or g.3055.peg.228 or g.3055.peg.1751 or g.3055.peg.1171 or g.3055.peg.11 or g.3055.peg.1783 or g.3055.peg.633 or g.3055.peg.1891 or g.3055.peg.1119 or g.3055.peg.1133

4. succinate dehydrogenase (SUCD1), EC 1.3.5.1
   FAD + Succinate <-> FADH2 + Fumarate  (cytosol)
   Genes: g.3055.peg.633 or g.3055.peg.1133 or g.3055.peg.1891 or g.3055.peg.1119 or g.3055.peg.1783 or g.3055.peg.11 or g.3055.peg.228 or g.3055.peg.109 or g.3055.peg.1751 or g.3055.peg.1171

5. fumarate reductase (FRD3), EC 1.3.99.1
   2-Demethylmenaquinol 8 + Fumarate -> 2-Demethylmenaquinone 8 + Succinate  (cytosol)
   Genes: g.3055.peg.1171 or g.3055.peg.1751 or g.3055.peg.228 or g.3055.peg.109 or g.3055.peg.11 or g.3055.peg.1783 or g.3055.peg.1119 or g.3055.peg.1891 or g.3055.peg.1133 or g.3055.peg.633

6. succinate dehydrogenase (irreversible) (SUCDi)
   Ubiquinone-8 + Succinate -> Fumarate + Ubiquinol-8  (cytosol)
   Genes: g.3055.peg.1171 or g.3055.peg.1751 or g.3055.peg.228 or g.3055.peg.109 or g.3055.peg.11 or g.3055.peg.1783 or g.3055.peg.1133 or g.3055.peg.1119 or g.3055.peg.1891 or g.3055.peg.633

7. fumarate reductase (FRD7)
   Fumarate + Ubiquinol-8 -> Ubiquinone-8 + Succinate  (cytosol)